1138383.25 (emmamglass/ProbioticsAndWomensHealth): Vitamin B6 metabolism
Organism: Mycobacterium paraintracellulare
9 reactions and 10 genes.
The model file names no subsystems; reactions are grouped by the subsystem or pathway that their identifiers have in BiGG, VMH, KEGG or MetaCyc, so a group may be only a fragment of its pathway.
The model names genes by KEGG entries, such as mid:MIP_06806. These are probably homologs, not this organism's own genes.

reaction | equation | compartment | EC | gene rule | PMID
rxn38275_c: PYRIDOXINE-4-DEHYDROGENASE-RXN | Pyridoxol + NADP <-> Pyridoxal + NADPH + H+ | cytosol | 1.1.1.65 | mid:MIP_06806 or thg:TCELL_1034 or bur:Bcep18194_B2855 or mit:OCO_33320 or bur:Bcep18194_B1236 or mit:OCO_38710 | -
rxn03951_c: NAD-dependent threonine 4-phosphate dehydrogenase | 4-(Phosphonooxy)-threonine + NAD <-> 2-Amino-3-oxo-4-phosphonooxybutyrate + NADH + H+ | cytosol | 1.1.1.262 | rhj:HZY79_12550 | -
rxn05116_c: rxn05116 | H+ + 2-Amino-3-oxo-4-phosphonooxybutyrate -> 3-Amino-2-oxopropyl phosphate + CO2 | cytosol | - | rhj:HZY79_12550 | -
rxn38693_c: 1.4.3.5 (Plastidal) | Pyridoxine phosphate + O2 -> Pyridoxal phosphate + H2O2 | cytosol | 1.4.3.5 | mir:OCQ_09010 | -
rxn31960_c: 1.4.3.5 (Plastidal) | Pyridoxamine phosphate + H2O + O2 -> NH3 + Pyridoxal phosphate + H2O2 | cytosol | 1.4.3.5 | mir:OCQ_09010 | -
rxn01252_c: Pyridoxine:oxygen oxidoreductase (deaminating) | O2 + Pyridoxol -> H2O2 + Pyridoxal | cytosol | 1.1.3.12, 1.4.3.5 | mir:OCQ_09010 | -
rxn01251_c: Pyridoxamine:oxygen oxidoreductase (deaminating) | PM + H2O + O2 -> NH3 + H2O2 + Pyridoxal | cytosol | 1.4.3.5 | mir:OCQ_09010 | -
rxn03446_c: O-Phospho-4-hydroxy-L-threonine phospho-lyase (adding water) | H2O + 4-(Phosphonooxy)-threonine -> 4-Hydroxy-L-threonine + Phosphate | cytosol | 4.2.3.1 | mit:OCO_15740 | -
rxn03445_c: O-Phospho-4-hydroxy-L-threonine:2-oxoglutarate aminotransferase | 4-(Phosphonooxy)-threonine + 2-Oxoglutarate <-> 2-Oxo-3-hydroxy-4-phosphobutanoate + L-Glutamate | cytosol | 2.6.1.52 | mid:MIP_01478 | -